Pantothenate and CoA biosynthesis - Achromobacter sp. AONIH1
KEGG pathway achr00770
Organism: Achromobacter sp. AONIH1 (Prokaryotes > Bacteria > Betaproteobacteria > Achromobacter)
The steps and any description are KEGG's general ones. This genome's genes are matched to them by orthology.
Class: Metabolism > Metabolism of cofactors and vitamins

Pantothenate biosynthesis, valine/L-aspartate => pantothenate (module M00119, complete in this genome)
1) L-Valine <=> 3-Methyl-2-oxobutanoic acid. L-Valine + 2-Oxoglutarate <=> 3-Methyl-2-oxobutanoic acid + L-Glutamate (R01214, EC 2.6.1.42). Catalysed by branched-chain amino acid aminotransferase: C2U31_12605, C2U31_09855.
2) 3-Methyl-2-oxobutanoic acid => 2-Dehydropantoate. 5,10-Methylenetetrahydrofolate + 3-Methyl-2-oxobutanoic acid + H2O <=> Tetrahydrofolate + 2-Dehydropantoate (R01226, EC 2.1.2.11). Catalysed by 3-methyl-2-oxobutanoate hydroxymethyltransferase: panB (C2U31_06335).
3) 2-Dehydropantoate <=> (R)-Pantoate. (R)-Pantoate + NADP+ <=> 2-Dehydropantoate + NADPH + H+ (R02472, EC 1.1.1.169). Catalysed by 2-dehydropantoate 2-reductase: C2U31_05180.
4) New starting compound: L-Aspartate => beta-Alanine. L-Aspartate <=> beta-Alanine + CO2 (R00489, EC 4.1.1.11). Catalysed by aspartate 1-decarboxylase: C2U31_25465.
5) (R)-Pantoate + beta-Alanine => Pantothenate. ATP + (R)-Pantoate + beta-Alanine <=> AMP + Diphosphate + Pantothenate (R02473, EC 6.3.2.1). Catalysed by pantoate--beta-alanine ligase: C2U31_07475.

Coenzyme A biosynthesis, pantothenate => CoA (module M00120, complete in this genome)
1) Pantothenate => D-4'-Phosphopantothenate. ATP + Pantothenate <=> ADP + D-4'-Phosphopantothenate (R03018, EC 2.7.1.33). Catalysed by type III pantothenate kinase: C2U31_03915.
2) D-4'-Phosphopantothenate => (R)-4'-Phosphopantothenoyl-L-cysteine. CTP + D-4'-Phosphopantothenate + L-Cysteine <=> CMP + Diphosphate + (R)-4'-Phosphopantothenoyl-L-cysteine (R04231, EC 6.3.2.5). Catalysed by phosphopantothenoylcysteine decarboxylase / phosphopantothenate---cysteine ligase: coaBC (C2U31_24145).
3) (R)-4'-Phosphopantothenoyl-L-cysteine => Pantetheine 4'-phosphate. (R)-4'-Phosphopantothenoyl-L-cysteine <=> Pantetheine 4'-phosphate + CO2 (R03269, EC 4.1.1.36). Catalysed by phosphopantothenoylcysteine decarboxylase / phosphopantothenate---cysteine ligase: coaBC.
4) Pantetheine 4'-phosphate <=> Dephospho-CoA. ATP + Pantetheine 4'-phosphate <=> Diphosphate + Dephospho-CoA (R03035, EC 2.7.7.3). Catalysed by pantetheine-phosphate adenylyltransferase: C2U31_00055.
5) Dephospho-CoA => CoA. ATP + Dephospho-CoA <=> ADP + CoA (R00130, EC 2.7.1.24). Catalysed by dephospho-CoA kinase: C2U31_07495.

Further reactions
  3-Aminopropanal => beta-Alanine. 3-Aminopropanal + NAD+ + H2O <=> beta-Alanine + NADH + H+ (R00904, EC 1.2.1.3). Catalysed by aldehyde dehydrogenase (NAD+): C2U31_17420, C2U31_10375.
  CoA + Apo-[acyl-carrier protein] => Acyl-carrier protein + Adenosine 3',5'-bisphosphate. CoA + Apo-[acyl-carrier protein] <=> Adenosine 3',5'-bisphosphate + Acyl-carrier protein (R01625, EC 2.7.8.7, 2.7.8.-). Catalysed by holo-[acyl-carrier protein] synthase: C2U31_16215; 4'-phosphopantetheinyl transferase: C2U31_08275, C2U31_22675.
  Pyruvate => (S)-2-Acetolactate. (S)-2-Acetolactate + CO2 <=> 2 Pyruvate (R00226, EC 2.2.1.6). Catalysed by acetolactate synthase I/II/III large subunit: C2U31_08830, ilvB (C2U31_05275), C2U31_27875, C2U31_27895, ilvB (C2U31_11600), C2U31_24830; acetolactate synthase I/III small subunit: C2U31_11605.
  (S)-2-Acetolactate => (R)-2,3-Dihydroxy-3-methylbutanoate. (R)-2,3-Dihydroxy-3-methylbutanoate + NADP+ <=> (S)-2-Acetolactate + NADPH + H+ (R04439, EC 1.1.1.86). Catalysed by ketol-acid reductoisomerase: C2U31_11610.
  (R)-2,3-Dihydroxy-3-methylbutanoate => 3-Methyl-2-oxobutanoic acid. (R)-2,3-Dihydroxy-3-methylbutanoate <=> 3-Methyl-2-oxobutanoic acid + H2O (R04441, EC 4.2.1.9). Catalysed by dihydroxy-acid dehydratase: ilvD (C2U31_08645), C2U31_01985.
  3-Ureidopropionate => beta-Alanine. 3-Ureidopropionate + H2O <=> beta-Alanine + CO2 + Ammonia (R00905, EC 3.5.1.6). Catalysed by beta-ureidopropionase / N-carbamoyl-L-amino-acid hydrolase: C2U31_24835, C2U31_17335, uraD (C2U31_17630), C2U31_13525.
  Pantetheine => Pantetheine 4'-phosphate. ATP + Pantetheine <=> ADP + Pantetheine 4'-phosphate (R02971, EC 2.7.1.33). Catalysed by type III pantothenate kinase: C2U31_03915.
  N-((R)-Pantothenoyl)-L-cysteine => (R)-4'-Phosphopantothenoyl-L-cysteine. ATP + N-((R)-Pantothenoyl)-L-cysteine <=> ADP + (R)-4'-Phosphopantothenoyl-L-cysteine (R04391, EC 2.7.1.33). Catalysed by type III pantothenate kinase: C2U31_03915.

Modules complete in this genome
  Valine/isoleucine biosynthesis, pyruvate => valine / 2-oxobutanoate => isoleucine (M00019)
  Pantothenate biosynthesis, valine/L-aspartate => pantothenate (M00119)
  Coenzyme A biosynthesis, pantothenate => CoA (M00120)
